Fructose and mannose metabolism in Bifidobacterium breve NCFB 2258
Subsystem of AGORA2 Bifidobacterium breve NCFB 2258, a genome-scale metabolic model of Bifidobacterium breve NCFB 2258, version 2.01. It holds 10 reactions and 6 genes.

reaction | equation | compartment | EC | gene rule | PMID
FBA2: D-Fructose 1-Phosphate D-Glyceraldehyde-3-Phosphate-Lyase | D-Fructose 1-phosphate ⇌ Dihydroxyacetone phosphate + D-Glyceraldehyde | cytosol | 4.1.2.13 | B2258_RS00405 | -
FCLPA: L-fuculose 1-phosphate aldolase | L-Fuculose 1-phosphate ⇌ Dihydroxyacetone phosphate + (S)-lactaldehyde | cytosol | 4.1.2.17 | - | -
FCI: L-fucose isomerase | L-fucose ⇌ L-fuculose | cytosol | 5.3.1.25 | - | -
FCLK: L-fuculokinase | ATP + L-fuculose → ADP + L-Fuculose 1-phosphate + H+ | cytosol | 2.7.1.51 | - | -
HEX4: Hexokinase (D-Mannose:ATP) | ATP + D-Mannose → ADP + H+ + D-Mannose 6-phosphate | cytosol | 2.7.1.1, 2.7.1.7 | - | -
MAN6PI: Mannose-6-Phosphate Isomerase | D-Mannose 6-phosphate ⇌ D-Fructose 6-phosphate | cytosol | 5.3.1.8 | - | -
F6PE4PL: D-Fructose-6-phosphate D-erythrose-4-phosphate-lyase | D-Fructose 6-phosphate + phosphate → Acetyl phosphate + D-Erythrose 4-phosphate + H2O | cytosol | 4.1.2.22 | B2258_RS03760 | -
PMANM: Phosphomannomutase | D-Mannose 1-phosphate ⇌ D-Mannose 6-phosphate | cytosol | 5.4.2.8 | B2258_RS03570 | -
HEX7: Hexokinase (D-Fructose:ATP) | ATP + D-Fructose → ADP + D-Fructose 6-phosphate + H+ | cytosol | 2.7.1.1, 2.7.1.4 | B2258_RS07045 | -
MANA4: Alpha-galactosidase (EC 3.2.1.22) | H2O + mannotriose (beta-1,4) ⇌ D-Galactose + Melibiose | cytosol | 3.2.1.22 | B2258_RS09455 or B2258_RS01345 | -